Glycine and Serine Metabolism in an organism or community that the file does not name
Subsystem of iSSON_1240 (pascalaldo/bigg_models_data), a genome-scale metabolic model of an organism or community that the file does not name. It holds 14 reactions and 13 genes.
The model file names no subsystems; reactions are grouped by the subsystem or pathway that their identifiers have in BiGG, VMH, KEGG or MetaCyc, so a group may be only a fragment of its pathway.

1. D-serine dehydrogenase
   NADP+ + D-Serine <-> 2-Aminomalonate semialdehyde + H+ + NADPH  (cytosol)
   Genes: SSON_1589

2. L-serine dehydrogenase, EC 1.1.1.276
   NADP+ + L-Serine <-> 2-Aminomalonate semialdehyde + H+ + NADPH  (cytosol)
   Genes: SSON_1589

3. glycerate kinase, EC 2.7.1.165, 2.7.1.31
   ATP + (R)-Glycerate -> D-Glycerate 2-phosphate + ADP + H+  (cytosol)
   Genes: SSON_3279

4. N-methyltryptophan oxidase, EC 1.5.3.2
   N-Methyltryptophan + H2O + O2 -> Formaldehyde + Hydrogen peroxide + L-Tryptophan  (cytosol)
   Genes: SSON_1079

5. phosphoglycerate dehydrogenase, EC 1.1.1.95
   3-Phospho-D-glycerate + NAD+ -> 3-Phosphohydroxypyruvate + H+ + NADH  (cytosol)
   Genes: SSON_3065

6. phosphoserine transaminase, EC 2.6.1.52
   3-Phosphohydroxypyruvate + L-Glutamate -> 2-Oxoglutarate + O-Phospho-L-serine  (cytosol)
   Genes: SSON_0908

7. phosphoserine phosphatase (L-serine), EC 3.1.3.3
   H2O + O-Phospho-L-serine -> Phosphate + L-Serine  (cytosol)
   Genes: SSON_4538

8. glycine hydroxymethyltransferase, reversible, EC 2.1.2.1
   L-Serine + 5,6,7,8-Tetrahydrofolate <-> Glycine + H2O + 5,10-Methylenetetrahydrofolate  (cytosol)
   Genes: SSON_2634

9. glycine C-acetyltransferase, EC 2.3.1.29, 2.3.1.37
   Acetyl-CoA + Glycine <-> L-2-Amino-3-oxobutanoate + CoA  (cytosol)
   Genes: SSON_3787

10. L-serine deaminase, EC 4.3.1.15, 4.3.1.17, 4.3.1.19
   L-Serine -> Ammonium + Pyruvate  (cytosol)
   Genes: SSON_2954 or SSON_1346

11. phospho-L-serine phosphatase (periplasmic), EC 3.1.3.3
   H2O + O-Phospho-L-serine -> Phosphate + L-Serine  (periplasm)
   Genes: SSON_4235

12. sarcosine oxidase, EC 1.5.3.1
   H2O + O2 + Sarcosine -> Formaldehyde + Glycine + Hydrogen peroxide  (cytosol)
   Genes: SSON_1079

13. D-serine deaminase, EC 4.3.1.18
   D-Serine -> Ammonium + Pyruvate  (cytosol)
   Genes: SSON_2457

14. L-threonine dehydrogenase, EC 1.1.1.103
   NAD+ + L-Threonine -> L-2-Amino-3-oxobutanoate + H+ + NADH  (cytosol)
   Genes: SSON_3788

Genes: SSON_1589, SSON_2634, SSON_3787, SSON_3279, SSON_1079, SSON_3065, SSON_0908, SSON_4538, SSON_4235, SSON_2457, SSON_2954, SSON_1346, SSON_3788